One subsystem of modelS (sulheim/iKS1317), a genome-scale metabolic model of Streptomyces coelicolor A3(2): 16 reactions and 17 genes.
The model file names no subsystems; reactions are grouped by the subsystem or pathway that their identifiers have in BiGG, VMH, KEGG or MetaCyc, so a group may be only a fragment of its pathway.

- ATP + alpha-D-Ribose 5-phosphate <-> AMP + H+ + 5-Phospho-alpha-D-ribose 1-diphosphate in the cytoplasm. phosphoribosylpyrophosphate synthetase (EC 2.7.6.1), encoded by SCO0782 or SCO3123.
- ATP + 5-Phospho-alpha-D-ribose 1-diphosphate -> Diphosphate + 1-(5-Phosphoribosyl)-ATP in the cytoplasm. ATP phosphoribosyltransferase (EC 2.4.2.17), encoded by hisG [SCO1438].
- H2O + 1-(5-Phosphoribosyl)-ATP -> H+ + Diphosphate + 1-(5-Phosphoribosyl)-AMP in the cytoplasm. phosphoribosyl-ATP pyrophosphatase (EC 3.6.1.31), encoded by hisE [SCO1439].
- H2O + 1-(5-Phosphoribosyl)-AMP -> 1-(5-Phosphoribosyl)-5-[(5-phosphoribosylamino)methylideneamino]imidazole-4-carboxamide in the cytoplasm. phosphoribosyl-AMP cyclohydrolase (EC 3.5.4.19), encoded by hisI [SCO2044].
- 1-(5-Phosphoribosyl)-5-[(5-phosphoribosylamino)methylideneamino]imidazole-4-carboxamide -> 5-[(5-phospho-1-deoxyribulos-1-ylamino)methylideneamino]-1-(5-phosphoribosyl)imidazole-4-carboxamide in the cytoplasm. 1-(5-phosphoribosyl)-5-[(5-phosphoribosylamino)methylideneamino)imidazole-4-carboxamide isomerase (irreversible) (EC 5.3.1.16), encoded by SCO2050.
- L-Glutamine + 5-[(5-phospho-1-deoxyribulos-1-ylamino)methylideneamino]-1-(5-phosphoribosyl)imidazole-4-carboxamide -> 5-Amino-1-(5-Phospho-D-ribosyl)imidazole-4-carboxamide + D-erythro-1-(Imidazol-4-yl)glycerol 3-phosphate + L-Glutamate + H+ in the cytoplasm. Imidazole-glycerol-3-phosphate synthase (EC 2.4.2.-, 4.1.3.-, 4.3.2.), encoded by SC4G6.17c [SCO2048] and hisH [SCO2051].
- D-erythro-1-(Imidazol-4-yl)glycerol 3-phosphate -> H2O + 3-(Imidazol-4-yl)-2-oxopropyl phosphate in the cytoplasm. imidazoleglycerol-phosphate dehydratase (EC 4.2.1.19), encoded by hisB [SCO2052].
- L-Glutamate + 3-(Imidazol-4-yl)-2-oxopropyl phosphate -> 2-Oxoglutarate + L-Histidinol phosphate in the cytoplasm. histidinol-phosphate transaminase (EC 2.6.1.9), encoded by SCI39.06 [SCO1859] or SCO2053 or SCO3944.
- H2O + L-Histidinol phosphate -> L-Histidinol + Phosphate in the cytoplasm. histidinol-phosphatase (EC 3.1.3.15), encoded by SC7E4.05c [SCO5208].
- H2O + L-Histidinol + 2 NAD+ -> 3 H+ + L-Histidine + 2 NADH in the cytoplasm. histidinol dehydrogenase (EC 1.1.1.23), encoded by hisD [SCO2054].
- L-Histidine -> Ammonium + Urocanate in the cytoplasm. histidase (EC 4.3.1.3), encoded by hutH [SCO4932].
- H2O + Urocanate -> 4-Imidazolone-5-propanoate in the cytoplasm. urocanase (EC 4.2.1.49), encoded by SCO3073.
- 4-Imidazolone-5-propanoate + H2O -> N-Formimidoyl-L-glutamate + H+ in the cytoplasm. imidazolonepropionase (EC 3.5.2, 3.5.2.7), encoded by SCE25.11c [SCO3070].
- N-Formimidoyl-L-glutamate + H2O + H+ -> Formamide + L-Glutamate in the cytoplasm. formimidoylglutamase (EC 3.5.3.8), no gene assigned.
- H2O + L-Histidinal + NAD+ <-> 2 H+ + L-Histidine + NADH in the cytoplasm. L-histidinal:NAD+ oxidoreductase (EC 1.1.1.23), encoded by hisD [SCO2054].
- L-Histidinol + NAD+ <-> H+ + L-Histidinal + NADH in the cytoplasm. L-Histidinol:NAD+ oxidoreductase (EC 1.1.1.23), encoded by hisD [SCO2054].

Genes: hisG, hutH, hisD, SC7E4.05c, SCI39.06, SCO2053, SCO3944, SC4G6.17c, hisH, hisB, SCE25.11c, hisI, hisE, SCO2050, SCO0782, SCO3123, SCO3073

Subsystem: Histidine metabolism